Cardiolipin Biosynthesis CL(a-13:0/a-13:0/23:0/24:0) (SMP0349924)

Organism: Homo sapiens
Category: Metabolite Pathway / Metabolic

Summary:
Cardiolipin (CL) is an important component of the inner mitochondrial membrane where it constitutes about 20% of the total lipid composition. It is essential for the optimal function of numerous enzymes that are involved in mitochondrial energy metabolism (Wikipedia). Cardiolipin biosynthesis occurs mainly in the mitochondria, but there also exists an alternative synthesis route for CDP-diacylglycerol that takes place in the endoplasmic reticulum. This second route may supplement this pathway. All membrane-localized enzymes are coloured dark green in the image. First, dihydroxyacetone phosphate (or glycerone phosphate) from glycolysis is used by the cytosolic enzyme glycerol-3-phosphate dehydrogenase [NAD(+)] to synthesize sn-glycerol 3-phosphate. Second, the mitochondrial outer membrane enzyme glycerol-3-phosphate acyltransferase esterifies an acyl-group to the sn-1 position of sn-glycerol 3-phosphate to form 1-acyl-sn-glycerol 3-phosphate (lysophosphatidic acid or LPA). Third, the enzyme 1-acyl-sn-glycerol-3-phosphate acyltransferase converts LPA into phosphatidic acid (PA or 1,2-diacyl-sn-glycerol 3-phosphate) by esterifying an acyl-group to the sn-2 position of the glycerol backbone. PA is then transferred to the inner mitochondrial membrane to continue cardiolipin synthesis. Fourth, magnesium-dependent phosphatidate cytidylyltransferase catalyzes the conversion of PA into CDP-diacylglycerol. Fifth, CDP-diacylglycerol--glycerol-3-phosphate 3-phosphatidyltransferase synthesizes phosphatidylglycerophosphate (PGP). Sixth, phosphatidylglycerophosphatase and protein-tyrosine phosphatase dephosphorylates PGP to form phosphatidylglycerol (PG). Last, cardiolipin synthase catalyzes the synthesis of cardiolipin by transferring a phosphatidyl group from a second CDP-diacylglycerol to PG. It requires a divalent metal cation cofactor.

Reactions among these elements:
1. Dihydroxyacetone phosphate + NADH => Glycerol 3-phosphate + NAD; catalyst: Glycerol-3-phosphate dehydrogenase [NAD(+)], cytoplasmic (GPD1)
2. Anteisotridecanoyl-CoA + Glycerol 3-phosphate => Coenzyme A + LysoPA(a-13:0/0:0); catalyst: Glycerol-3-phosphate acyltransferase (GPAM)
3. LysoPA(a-13:0/0:0) + Anteisotridecanoyl-CoA => PA(a-13:0/a-13:0) + Coenzyme A; catalyst: 1-Acyl-sn-glycerol-3-phosphate acyltransferase epsilon (AGPAT5)
4. Cytidine triphosphate + PA(a-13:0/a-13:0) => Pyrophosphate + CDP-DG(a-13:0/a-13:0); catalyst: Phosphatidate cytidylyltransferase 2 (CDS2)
5. CDP-DG(a-13:0/a-13:0) + Glycerol 3-phosphate => PGP(a-13:0/a-13:0) + Cytidine monophosphate; catalyst: CDP-diacylglycerol--glycerol-3-phosphate 3-phosphatidyltransferase, mitochondrial (PGS1)

Proteins:
Glycerol-3-phosphate dehydrogenase [NAD(+)], cytoplasmic (GPD1, P21695); 1-Acyl-sn-glycerol-3-phosphate acyltransferase epsilon (AGPAT5, Q9NUQ2); Phosphatidate cytidylyltransferase 2 (CDS2, O95674); CDP-diacylglycerol--glycerol-3-phosphate 3-phosphatidyltransferase, mitochondrial (PGS1, Q32NB8); Phosphatidylglycerophosphatase and protein-tyrosine phosphatase 1 (PTPMT1, Q8WUK0); Cardiolipin synthase (CRLS1, Q9UJA2); Glycerol-3-phosphate acyltransferase

Genes in the diagram:
GPAM

Metabolites:
Anteisotridecanoyl-CoA; CDP-DG(a-13:0/a-13:0); Coenzyme A; Cytidine monophosphate; Cytidine triphosphate; Dihydroxyacetone phosphate; Glycerol 3-phosphate; Hydrogen Ion; LysoPA(a-13:0/0:0); NAD; NADH; PA(a-13:0/a-13:0); PG(16:0/16:0); PGP(a-13:0/a-13:0); Phosphate; Pyrophosphate; Water

References:
PMID 16678169, PMID 21173190, PMID 22409430, PMID 18238778, PMID 16460752, PMID 24549054, PMID 7772607, PMID 14702039, PMID 17974005